One subsystem of Model Exported from COBRA Toolbox (hongzhonglu/yeast_GEM_multi_omics_analysis), a genome-scale metabolic model of Saccharomyces cerevisiae S288C: 15 reactions and 20 genes.

1. deoxyribokinase
   2-deoxy-D-ribose + ATP => 2-deoxy-D-ribose 5-phosphate + ADP + H+  (cytoplasm)
   Genes: RBK1

2. phosphoglucomutase
   D-glucose 6-phosphate <=> D-glucose 1-phosphate  (cytoplasm)
   Genes: PGM2 or PGM1

3. phosphopentomutase
   alpha-D-ribose 1-phosphate(2-) <=> ribose-5-phosphate  (cytoplasm)
   Genes: PGM1 or PGM2 or PRM15

4. phosphoribosylpyrophosphate synthetase
   ATP + ribose-5-phosphate => AMP + H+ + PRPP  (cytoplasm)
   Genes: (PRS1 and PRS2) or (PRS1 and PRS3) or (PRS1 and PRS4) or (PRS2 and PRS5) or (PRS4 and PRS5)

5. ribose-5-phosphate isomerase
   D-ribulose 5-phosphate <=> ribose-5-phosphate  (cytoplasm)
   Genes: RKI1

6. transketolase 1
   D-xylulose 5-phosphate + ribose-5-phosphate <=> glyceraldehyde 3-phosphate + sedoheptulose 7-phosphate  (cytoplasm)
   Genes: TKL2 or TKL1

7. transaldolase
   glyceraldehyde 3-phosphate + sedoheptulose 7-phosphate <=> D-erythrose 4-phosphate + D-fructose 6-phosphate  (cytoplasm)
   Genes: NQM1 or TAL1

8. transketolase 2
   D-erythrose 4-phosphate + D-xylulose 5-phosphate <=> D-fructose 6-phosphate + glyceraldehyde 3-phosphate  (cytoplasm)
   Genes: TKL2 or TKL1

9. ribokinase
   ATP + D-ribose => ADP + H+ + ribose-5-phosphate  (cytoplasm)
   Genes: RBK1
   Note: KEGG ID curated (PR #220)

10. D-Gluconate:NADP+ 5-oxidoreductase
   H+ + NADPH + 5-dehydro-D-gluconate => NADP(+) + D-gluconate  (cytoplasm)

11. glucose 6-phosphate dehydrogenase
   D-glucose 6-phosphate + NADP(+) => 6-O-phosphono-D-glucono-1,5-lactone + H+ + NADPH  (cytoplasm)
   Genes: ZWF1

12. 6-phosphogluconolactonase
   6-O-phosphono-D-glucono-1,5-lactone + H2O => 6-phospho-D-gluconate + H+  (cytoplasm)
   Genes: SOL4 or SOL3

13. phosphogluconate dehydrogenase
   6-phospho-D-gluconate + NADP(+) => CO2 + D-ribulose 5-phosphate + NADPH  (cytoplasm)
   Genes: GND2 or GND1

14. ribulose 5-phosphate 3-epimerase
   D-ribulose 5-phosphate <=> D-xylulose 5-phosphate  (cytoplasm)
   Genes: RPE1

15. 6-phosphogluconate phosphatase
   6-phospho-D-gluconate + H2O => phosphate + D-gluconate  (cytoplasm)
   Note: metabolites observed in metabolomics data (PR #156) | model.S(610,3928) curated (PR #222)

Subsystem: Pentose phosphate pathway